One subsystem of AGORA2 Cronobacter sakazakii 680, a genome-scale metabolic model of Cronobacter sakazakii 680, version 2.01: 22 reactions and 24 genes.

1. L-aspartate oxidase, EC 1.4.3.16
   L-aspartate + H2O + O2 -> Hydrogen peroxide + Ammonium + Oxaloacetate  (cytosol)
   Genes: BN126_RS06605 or nadB

2. L-aspartate oxidase, EC 1.4.3.16
   L-aspartate + Fumarate -> H+ + Iminoaspartate + Succinate  (cytosol)

3. quinolinate synthase, EC 4.1.99.-
   Dihydroxyacetone phosphate + Iminoaspartate -> 2 H2O + phosphate + quinolinate(2-)  (cytosol)
   Genes: nadA or BN126_RS15950

4. Nicotinate-Nucleotide Diphosphorylase (Carboxylating), EC 2.4.2.19
   2 H+ + 5-Phospho-alpha-D-ribose 1-diphosphate + quinolinate(2-) -> CO2 + Nicotinate D-ribonucleotide + Diphosphate  (cytosol)
   Genes: gpt

5. Nicotinate-Nucleotide Adenylyltransferase, EC 2.7.7.1, 2.7.7.18
   ATP + H+ + Nicotinate D-ribonucleotide -> Deamino-NAD+ + Diphosphate  (cytosol)
   Genes: BN126_RS02775 or BN126_RS02775

6. NAD synthase (nh3), EC 6.3.1.5, 6.3.5.1
   ATP + Deamino-NAD+ + Ammonium -> AMP + H+ + NAD+ + Diphosphate  (cytosol)
   Genes: BN126_RS10125

7. Deamino-NAD+ Nucleotidohydrolase, EC 3.6.1.9
   Deamino-NAD+ + H2O <-> AMP + 2 H+ + Nicotinate D-ribonucleotide  (cytosol)
   Genes: WP_007895482.1

8. Nicotinate-nucleotide dimethylbenzimidazole phosphoribosyltransferase, EC 2.4.2.21
   5,6-Dimethylbenzimidazole + Nicotinate D-ribonucleotide -> N1-(5-Phospho-alpha-D-ribosyl)-5,6-dimethylbenzimidazole + H+ + Nicotinate  (cytosol)

9. NAPRTase, EC 2.4.2.11
   H+ + Nicotinate + 5-Phospho-alpha-D-ribose 1-diphosphate -> Nicotinate D-ribonucleotide + Diphosphate  (cytosol)
   Genes: CsakCS931_RS17795 or WP_029038927.1 or BN126_RS05525

10. Nicotinate D-Ribonucleotide Phosphohydrolase, EC 3.1.3.-, 3.1.3.5
   H2O + Nicotinate D-ribonucleotide -> Nicotinate D-ribonucleoside + phosphate  (cytosol)
   Genes: BN126_RS12165

11. nucleotide phosphatase, EC 2.4.2.1
   H+ + Nicotinate + alpha-D-Ribose 1-phosphate <-> Nicotinate D-ribonucleoside + phosphate  (cytosol)
   Genes: BN126_RS05315 or deoD

12. L-aspartate oxidase, EC 1.4.3.16
   L-aspartate + O2 -> Hydrogen peroxide + H+ + Iminoaspartate  (cytosol)
   Genes: nadB or BN126_RS06605

13. NAD diphosphatase, EC 3.6.1.22, 3.6.1.9
   H2O + NAD+ -> AMP + 2 H+ + NMN  (cytosol)
   Genes: WP_007895482.1

14. nicotinamide-nucleotide adenylyltransferase, EC 2.7.7.1, 2.7.7.18
   ATP + H+ + NMN -> NAD+ + Diphosphate  (cytosol)
   Genes: BN126_RS05335 or BN126_RS02775

15. NMN phosphatase, EC 3.1.3.2
   ADP + H+ + NMN -> ATP + N-Ribosylnicotinamide  (cytosol)
   Genes: BN126_RS05335 or BN126_RS14275

16. Purine-Nucleoside Phosphorylase, EC 2.4.2.-, 2.4.2.1
   phosphate + N-Ribosylnicotinamide <-> H+ + Nicotinamide + alpha-D-Ribose 1-phosphate  (cytosol)
   Genes: BN126_RS05315 or deoD

17. Nicotinamide Ribotide (NMN) Synthetase, EC 2.4.2.12
   H+ + Nicotinamide + 5-Phospho-alpha-D-ribose 1-diphosphate -> NMN + Diphosphate  (cytosol)
   Genes: BN126_RS04115

18. nicotinamidase, EC 3.5.1.19
   H2O + Nicotinamide -> Nicotinate + Ammonium  (cytosol)
   Genes: BN126_RS10205

19. NAD Kinase, EC 2.7.1.23
   ATP + NAD+ -> ADP + H+ + NADP+  (cytosol)
   Genes: BN126_RS07780

20. NAD kinase (dTTP), EC 2.7.1.23
   dTTP + NAD+ -> dTDP + H+ + NADP+  (cytosol)
   Genes: BN126_RS07780

21. NADP phosphatase, EC 3.1.3.-, 3.1.3.1, 3.1.3.2
   H2O + NADP+ -> NAD+ + phosphate  (cytosol)
   Genes: otsB

22. NAD(P) transhydrogenase (B-specific), EC 1.6.1.1
   NAD+ + NADPH <-> NADH + NADP+  (cytosol)
   Genes: BN126_RS11465 or BN126_RS13665 or (BN126_RS13660 or pntB)

Genes: BN126_RS06605, nadB, WP_007895482.1, BN126_RS07780, otsB, BN126_RS10125, CsakCS931_RS17795, WP_029038927.1, BN126_RS05525, BN126_RS05335, BN126_RS02775, BN126_RS14275, BN126_RS04115, BN126_RS10205, gpt, BN126_RS05315, deoD, BN126_RS12165, nadA, BN126_RS15950, BN126_RS11465, BN126_RS13665, BN126_RS13660, pntB

Subsystem: NAD metabolism